One subsystem of Oxford Tomato Core Model (nadinetoepfer/mmon-gcm), a genome-scale metabolic model of an organism or community that the file does not name: 4 reactions.

1. FERREDOXIN--NITRITE-REDUCTASE-RXN:Ferredoxin--nitrite reductase, EC 1.7.7.1
   6 Reduced_ferredoxins + Nitrite + 8 H+ => NH3 + 6 Oxidized_ferredoxins + 2 H2O  (plastid)

2. GLUTAMINESYN-RXN:Glutamate--ammonia ligase, EC 6.3.1.2
   0.65 ATP + L-Glutamate + NH3 + 0.35 aATP => 0.3 aPi + 0.5 aADP + L-Glutamine + 0.55 H+ + 0.5 ADP + 0.7 Pi  (cytoplasm)

3. GLUTAMINESYN-RXN:Glutamate--ammonia ligase, EC 6.3.1.2
   0.9 ATP + L-Glutamate + NH3 + 0.1 aATP => Pi + 0.8 ADP + L-Glutamine + 0.9 H+ + 0.2 aADP  (mitochondrion)

4. GLUTAMINESYN-RXN:Glutamate--ammonia ligase, EC 6.3.1.2
   0.1 aATP + L-Glutamate + 0.9 ATP + NH3 => 0.8 ADP + 0.2 aADP + 0.9 H+ + Pi + L-Glutamine  (plastid)

Subsystem: nitrate reduction VI (assimilatory)